Transport, Outer Membrane Porin in an organism or community that the file does not name
Subsystem of SRR9206479.asm1 (Gibbons-Lab/2021_microbiome_course_data), a genome-scale metabolic model of an organism or community that the file does not name. It holds 66 reactions and 2 genes.
The model file names no subsystems; reactions are grouped by the subsystem or pathway that their identifiers have in BiGG, VMH, KEGG or MetaCyc, so a group may be only a fragment of its pathway.

1. D Glycerate 2 phosphate transport via diffusion extracellular to periplasm (2PGtex)
   D-Glycerate 2-phosphate [extracellular space] <-> D-Glycerate 2-phosphate [periplasm]

2. 3AMP transport via diffusion (extracellular to periplasm) (3AMPtex)
   3 AMP [extracellular space] <-> 3 AMP [periplasm]

3. 3CMP transport via diffusion (extracellular to periplasm) (3CMPtex)
   3 CMP [extracellular space] <-> 3 CMP [periplasm]

4. 3GMP transport via diffusion (extracellular to periplasm) (3GMPtex)
   Guanosine 3 phosphate [extracellular space] <-> Guanosine 3 phosphate [periplasm]

5. 3 Phospho D glycerate transport via diffusion extracellular to periplasm (3PGtex)
   3-Phospho-D-glycerate [extracellular space] <-> 3-Phospho-D-glycerate [periplasm]

6. 3UMP transport via diffusion (extracellular to periplasm) (3UMPtex)
   3 UMP [extracellular space] <-> 3 UMP [periplasm]

7. N-Acetyl-D-glucosamine transport via diffusion (extracellular to periplasm) (ACGAtex)
   N-Acetyl-D-glucosamine [extracellular space] <-> N-Acetyl-D-glucosamine [periplasm]

8. L-alanine transport via diffusion (extracellular to periplasm) (ALAtex)
   L-Alanine [extracellular space] <-> L-Alanine [periplasm]

9. GlcNAc-anhMurNAc transport via diffusion (extracellular to periplasm) (ANHGMtex)
   N-Acetyl-D-glucosamine(anhydrous)N-Acetylmuramic acid [extracellular space] <-> N-Acetyl-D-glucosamine(anhydrous)N-Acetylmuramic acid [periplasm]

10. L-asparagine transport via diffusion (extracellular to periplasm) (ASNtex)
   L-Asparagine [extracellular space] <-> L-Asparagine [periplasm]

11. Cadmium (Cd+2) transport via diffusion (extracellular to periplasm) (CD2tex)
   Cadmium [extracellular space] <-> Cadmium [periplasm]

12. Choline transport via diffusion (extracellular to periplasm) (CHLtex)
   Choline [extracellular space] <-> Choline [periplasm]

13. Cellobiose transport transport via diffusion extracellular to periplasm (CLBtex)
   Cellobiose [extracellular space] <-> Cellobiose [periplasm]

14. Chloramphenicol transport via diffusion (extracellular to periplasm) (CMtex)
   Chloramphenicol [extracellular space] <-> Chloramphenicol [periplasm]

15. CO2 transport via diffusion (extracellular to periplasm) (CO2tex)
   CO2 [extracellular space] <-> CO2 [periplasm]
   Genes: none (spontaneous)

16. Decanoate transport via diffusion (extracellular to periplasm) (DCAtex)
   Decanoate (n-C10:0) [extracellular space] <-> Decanoate (n-C10:0) [periplasm]

17. Deoxyguanosine transport via diffusion (extracellular to periplasm) (DGSNtex)
   Deoxyguanosine [extracellular space] <-> Deoxyguanosine [periplasm]

18. Deoxyinosine transport via diffusion (extracellular to periplasm) (DINStex)
   Deoxyinosine [extracellular space] <-> Deoxyinosine [periplasm]

19. Doxorubicin transport via diffusion (extracellular to periplasm) (DOXRBCNtex)
   Doxorubicin [extracellular space] <-> Doxorubicin [periplasm]

20. Fructose 6-phosphate transport via diffusion (extracellular to periplasm) (F6Ptex)
   D-Fructose 6-phosphate [extracellular space] <-> D-Fructose 6-phosphate [periplasm]

21. Iron (II) transport via diffusion (extracellular to periplasm) (FE2tex)
   Fe2+ [extracellular space] <-> Fe2+ [periplasm]
   Genes: k141_47_44

22. D-fructose transport via diffusion (extracellular to periplasm) (FRUtex)
   D-Fructose [extracellular space] <-> D-Fructose [periplasm]

23. Fusidic acid transport via diffusion (extracellular to periplasm) (FUSAtex)
   Fusidic acid [extracellular space] <-> Fusidic acid [periplasm]

24. Glucose 6-phosphate transport via diffusion (extracellular to periplasm) (G6Ptex)
   D-Glucose 6-phosphate [extracellular space] <-> D-Glucose 6-phosphate [periplasm]

25. Beta D-galactose transport via diffusion (extracellular to periplasm) (GALBDtex)
   Beta D-Galactose [extracellular space] <-> Beta D-Galactose [periplasm]

26. D-galactose transport via diffusion (extracellular to periplasm) (GALtex)
   D-Galactose [extracellular space] <-> D-Galactose [periplasm]

27. D-glucosamine 6-phosphate transport via diffusion (extracellular to periplasm) (GAMAN6Ptex)
   D-Glucosamine 6-phosphate [extracellular space] <-> D-Glucosamine 6-phosphate [periplasm]

28. D-glucuronat transport via diffusion (extracellular to periplasm) (GLCURtex)
   D-Glucuronate [extracellular space] <-> D-Glucuronate [periplasm]

29. L-glutamine transport via diffusion (extracellular to periplasm) (GLNtex)
   L-Glutamine [extracellular space] <-> L-Glutamine [periplasm]

30. Glycine betaine transport via diffusion (extracellular to periplasm) (GLYBtex)
   Glycine betaine [extracellular space] <-> Glycine betaine [periplasm]

31. Glycine transport via diffusion (extracellular to periplasm) (GLYtex)
   Glycine [extracellular space] <-> Glycine [periplasm]

32. Hydrogen peroxide transport via diffusion (external) (H2O2tex)
   Hydrogen peroxide [extracellular space] <-> Hydrogen peroxide [periplasm]
   Genes: none (spontaneous)

33. H2O transport via diffusion (extracellular to periplasm) (H2Otex)
   H2O [extracellular space] <-> H2O [periplasm]
   Genes: none (spontaneous)

34. Hexanoate transport via diffusion (extracellular to periplasm) (HXAtex)
   Hexanoate (n-C6:0) [extracellular space] <-> Hexanoate (n-C6:0) [periplasm]

35. L-isoleucine transport via diffusion (extracellular to periplasm) (ILEtex)
   L-Isoleucine [extracellular space] <-> L-Isoleucine [periplasm]

36. Indole transport via diffusion (extracellular to periplasm) (INDOLEtex)
   Indole [extracellular space] <-> Indole [periplasm]

37. L-alanyl-L-glutamate transport via diffusion (extracellular to periplasm) (LALALGLUtex)
   L-alanine-L-glutamate [extracellular space] <-> L-alanine-L-glutamate [periplasm]

38. L-leucine transport via diffusion (extracellular to periplasm) (LEUtex)
   L-Leucine [extracellular space] <-> L-Leucine [periplasm]

39. L-lysine transport via diffusion (extracellular to periplasm) (LYStex)
   L-Lysine [extracellular space] <-> L-Lysine [periplasm]

40. L-Lyxose transport via diffusion (extracellular to periplasm) (LYXtex)
   L-Lyxose [extracellular space] <-> L-Lyxose [periplasm]

41. Mannose 6-phosphate transport via diffusion (extracellular to periplasm) (MAN6Ptex)
   D-Mannose 6-phosphate [extracellular space] <-> D-Mannose 6-phosphate [periplasm]

42. Methanol transport via diffusion (extracellular to periplasm) (MEOHtex)
   Methanol [extracellular space] <-> Methanol [periplasm]
   Genes: none (spontaneous)

43. L-methionine transport via diffusion (extracellular to periplasm) (METtex)
   L-Methionine [extracellular space] <-> L-Methionine [periplasm]

44. Magnesium (Mg+2) transport via diffusion (extracellular to periplasm) (MG2tex)
   Magnesium [extracellular space] <-> Magnesium [periplasm]

45. Mannitol transport via diffusion (extracellular to periplasm) (MNLtex)
   D-Mannitol [extracellular space] <-> D-Mannitol [periplasm]

46. Nitrious oxide transport via diffusion (extracellular to periplasm) (N2Otex)
   Nitrous oxide [extracellular space] <-> Nitrous oxide [periplasm]

47. Ammonia transport via diffusion (extracellular to periplasm) (NH4tex)
   Ammonium [extracellular space] <-> Ammonium [periplasm]
   Genes: none (spontaneous)

48. Oxygen transport via diffusion (extracellular to periplasm) (O2tex)
   O2 [extracellular space] <-> O2 [periplasm]
   Genes: none (spontaneous)

49. Octanoate transport via diffusion (extracellular to periplasm) (OCTAtex)
   Octanoate (n-C8:0) [extracellular space] <-> Octanoate (n-C8:0) [periplasm]

50. Phenethylacetaldehyde transport via diffusion (extracellular to periplasm) (PACALDtex)
   Phenylacetaldehyde [extracellular space] <-> Phenylacetaldehyde [periplasm]

51. Phenethylamine transport via diffusion (extracellular to periplasm) (PEAMNtex)
   Phenethylamine [extracellular space] <-> Phenethylamine [periplasm]

52. Phosphoenolpyruvate transport via diffusion extracellular to periplasm (PEPtex)
   Phosphoenolpyruvate [extracellular space] <-> Phosphoenolpyruvate [periplasm]

53. Phosphonate transport via diffusion (extracellular to periplasm) (PPTtex)
   Phosphonate [extracellular space] <-> Phosphonate [periplasm]

54. L-Prolinylglycine transport via diffusion (extracellular to periplasm) (PROGLYtex)
   L-Prolinylglycine [extracellular space] <-> L-Prolinylglycine [periplasm]

55. Phospho-L-serine transport via diffusion (extracellular to periplasm) (PSERtex)
   O-Phospho-L-serine [extracellular space] <-> O-Phospho-L-serine [periplasm]

56. Putrescine transport via diffusion (extracellular to periplasm) (PTRCtex)
   Putrescine [extracellular space] <-> Putrescine [periplasm]

57. L-rhamnose transport via diffusion (extracellular to periplasm) (RMNtex)
   L-Rhamnose [extracellular space] <-> L-Rhamnose [periplasm]

58. Sulfate transport via diffusion (extracellular to periplasm) (SO4tex)
   Sulfate [extracellular space] <-> Sulfate [periplasm]
   Genes: k141_28_6

59. Spermidine transport via diffusion (extracellular to periplasm) (SPMDtex)
   Spermidine [extracellular space] <-> Spermidine [periplasm]

60. Thymidine transport via diffusion (extracellular to periplasm) (THMDtex)
   Thymidine [extracellular space] <-> Thymidine [periplasm]

61. Phospho-L-threonine transport via diffusion (extracellular to periplasm) (THRPtex)
   L-Threonine O-3-phosphate [extracellular space] <-> L-Threonine O-3-phosphate [periplasm]

62. Tetracycline transport via diffusion (extracellular to periplasm) (TTRCYCtex)
   Tetracycline [extracellular space] <-> Tetracycline [periplasm]

63. UDPglucose transport via diffusion (extracellular to periplasm) (UDPGtex)
   UDPglucose [extracellular space] <-> UDPglucose [periplasm]

64. L-valine transport via diffusion (extracellular to periplasm) (VALtex)
   L-Valine [extracellular space] <-> L-Valine [periplasm]

65. Xanthosine transport via diffusion (extracellular to periplasm) (XTSNtex)
   Xanthosine [extracellular space] <-> Xanthosine [periplasm]

66. D-xylose transport via diffusion (extracellular to periplasm) (XYLtex)
   D-Xylose [extracellular space] <-> D-Xylose [periplasm]

Genes: k141_47_44, k141_28_6